Cofactor and Prosthetic Group Biosynthesis in an organism or community that the file does not name
Subsystem of iANEO_SB607 (Midnighter/FROG), a genome-scale metabolic model of an organism or community that the file does not name. It holds 5 reactions and 8 genes.
The model file names no subsystems; reactions are grouped by the subsystem or pathway that their identifiers have in BiGG, VMH, KEGG or MetaCyc, so a group may be only a fragment of its pathway.

1. FADH2:NAD+ oxidoreductase, EC 1.5.1.37
   NADH + FAD + 2 H+ <=> NAD + FADH2  (cytosol)
   Genes: CLNEO_21800

2. thiazole phosphate synthesis
   ATP + L-Tyrosine + L-Cysteine + 1-deoxy-D-xylulose5-phosphate => H2O + CO2 + PPi + AMP + L-Alanine + H+ + 4-Methyl-5--2-phosphoethyl-thiazole + 4-Hydroxy-benzylalcohol  (cytosol)
   Genes: (CLNEO_05500 or CLNEO_16050) and CLNEO_05510

3. S-adenosylmethione:2-demethylmenaquinone methyltransferase
   S-Adenosyl-L-methionine + 2-Demethylmenaquinone 8 => S-Adenosyl-homocysteine + H+ + Menaquinone 8  (cytosol)
   Genes: CLNEO_03340 or CLNEO_04630 or CLNEO_23840 or CLNEO_28300

4. 2C-methyl-D-erythritol 2,4 cyclodiphosphate dehydratase
   NADH + 2-C-methyl-D-erythritol2-4-cyclodiphosphate => H2O + NAD + 1-Hydroxy-2-methyl-2-butenyl 4-diphosphate  (cytosol)

5. 4-amino-2-methyl-5-phosphomethylpyrimidine synthetase
   H2O + NAD + AIR => NADH + 2 Formate + 4 H+ + 4-Amino-5-phosphomethyl-2-methylpyrimidine  (cytosol)